# De Novo Triacylglycerol Biosynthesis TG(20:1(11Z)/18:2(9Z,12Z)/20:2(11Z,14Z)) (SMP0160111)

Organism: Bos taurus
Category: Metabolite Pathway / Metabolic
Propagated by homology from SMP0034434

## Reactions among these elements
1. Dihydroxyacetone phosphate + NADH => Glycerol 3-phosphate + NAD; enzyme: Glycerol-3-phosphate dehydrogenase [NAD(+)], cytoplasmic (GPD1)
2. Gondoyl-CoA + Glycerol 3-phosphate => Coenzyme A + LysoPA(20:1(11Z)/0:0); enzyme: Glycerol-3-phosphate acyltransferase (GNPAT)
3. LysoPA(20:1(11Z)/0:0) + Linoleoyl-CoA => Coenzyme A + PA(20:1(11Z)/18:2(9Z,12Z)); enzyme: 1-Acyl-sn-glycerol-3-phosphate acyltransferase
4. PA(20:1(11Z)/18:2(9Z,12Z)) + Water => DG(20:1(11Z)/18:2(9Z,12Z)/0:0) + Phosphate; enzyme: Phosphatidate phosphatase
5. DG(20:1(11Z)/18:2(9Z,12Z)/0:0) + Eicosadienoyl-CoA => TG(20:1(11Z)/18:2(9Z,12Z)/20:2(11Z,14Z)) + Coenzyme A; enzyme: Diacylglycerol O-acyltransferase

## Proteins
Glycerol-3-phosphate dehydrogenase [NAD(+)], cytoplasmic (GPD1, Q5EA88)

## Metabolites
Coenzyme A; DG(20:1(11Z)/18:2(9Z,12Z)/0:0); Dihydroxyacetone phosphate; Eicosadienoyl-CoA; Glycerol 3-phosphate; Gondoyl-CoA; Hydrogen Ion; Linoleoyl-CoA; LysoPA(20:1(11Z)/0:0); NAD; NADH; PA(20:1(11Z)/18:2(9Z,12Z)); Phosphate; TG(20:1(11Z)/18:2(9Z,12Z)/20:2(11Z,14Z)); Water

## Summary
A triglyceride (TG, triacylglycerol, TAG, or triacylglyceride) is an ester derived from glycerol and three fatty acids. Triglycerides are the main constituents of body fat in humans and other animals, as well as vegetable fat. They are also present in the blood to enable the bidirectional transference of adipose fat and blood glucose from the liver, and are a major component of human skin oils. (Wikipedia) De novo biosynthesis of triglycerides is also known as the phosphatidic acid pathway, and it is mainly associated with the liver and adipose tissue. All membrane-localized enzymes are coloured dark green in the image. First, dihydroxyacetone phosphate (or glycerone phosphate) from glycolysis is used by the cytosolic enzyme glycerol-3-phosphate dehydrogenase [NAD(+)] to synthesize sn-glycerol 3-phosphate. Second, the mitochondrial outer membrane enzyme glycerol-3-phosphate acyltransferase esterifies an acyl-group to the sn-1 position of sn-glycerol 3-phosphate to form 1-acyl-sn-glycerol 3-phosphate (lysophosphatidic acid or LPA). The next three steps are localized to the endoplasmic reticulum membrane. The enzyme 1-acyl-sn-glycerol-3-phosphate acyltransferase converts LPA into phosphatidic acid (1,2-diacyl-sn-glycerol 3-phosphate) by esterifying an acyl-group to the sn-2 position of the glycerol backbone. Next, magnesium-dependent phosphatidate phosphatase catalyzes the conversion of phosphatidic acid into diacylglycerol. Last, the enzyme diacylglycerol O-acyltransferase synthesizes triacylglycerol from diacylglycerol and a fatty acyl-CoA.

## References
PMID 16305752, PMID 16276094, PMID 11860120, PMID 19393038, PMID 11827942, PMID 12077321